One subsystem of AGORA2 Lachnoclostridium nov ERR1203939, a genome-scale metabolic model of Lachnoclostridium nov ERR1203939, version 2.01: 7 reactions and 8 genes.
Reactions are grouped by the subsystem they have in other AGORA2 strains.

1. ATP synthase (four protons for one ATP), EC 3.6.3.14
   ADP [cytoplasm] + 4 H+ [extracellular] + phosphate [cytoplasm] -> ATP [cytoplasm] + H2O [cytoplasm] + 3 H+ [cytoplasm]
   Genes: ERR1203939.contigs.RAST.CDS.3144 and unknown genes and ERR1203939.contigs.RAST.CDS.2677 and unknown gene and ERR1203939.contigs.RAST.CDS.3141 and ERR1203939.contigs.RAST.CDS.3143 and unknown gene and ERR1203939.contigs.RAST.CDS.3142

2. cytochrome oxidase bd (ubiquinol-8: 2 protons), EC 1.10.3.14
   2 H+ [cytoplasm] + 0.5 O2 [cytoplasm] + Ubiquinol-8 [cytoplasm] -> H2O [cytoplasm] + 2 H+ [extracellular] + Ubiquinone-8 [cytoplasm]
   Genes: unknown genes and ERR1203939.contigs.RAST.CDS.2502

3. Dimethyl sulfoxide reductase (Menaquinol 8), EC 1.8.5.3
   Dimethyl sulfoxide + Menaquinol 8 -> Dimethyl sulfide + H2O + Menaquinone 8  (cytoplasm)
   Genes: unknown gene and ERR1203939.contigs.RAST.CDS.3532 and unknown gene

4. Dimethyl sulfoxide reductase (Demethylmenaquinol 8), EC 1.8.5.3
   2-Demethylmenaquinol 8 + Dimethyl sulfoxide -> 2-Demethylmenaquinone 8 + Dimethyl sulfide + H2O  (cytoplasm)
   Genes: unknown gene and ERR1203939.contigs.RAST.CDS.3532 and unknown gene

5. NADH dehydrogenase (ubiquinone-8 & 3.5 protons), EC 1.6.5.3
   4.5 H+ [cytoplasm] + NADH [cytoplasm] + Ubiquinone-8 [cytoplasm] -> 3.5 H+ [extracellular] + NAD+ [cytoplasm] + Ubiquinol-8 [cytoplasm]
   Genes: unknown gene and ERR1203939.contigs.RAST.CDS.864 and unknown genes

6. Trimethylamine N-oxide reductase (menaquinol 8), EC 1.6.6.9
   H+ + Menaquinol 8 + Trimethylamine N-oxide -> H2O + Menaquinone 8 + trimethylamine  (cytoplasm)
   Genes: unknown gene and ERR1203939.contigs.RAST.CDS.3532 and unknown gene

7. Trimethylamine N-oxide reductase (demethylmenaquinol 8), EC 1.6.6.9
   2-Demethylmenaquinol 8 + H+ + Trimethylamine N-oxide -> 2-Demethylmenaquinone 8 + H2O + trimethylamine  (cytoplasm)
   Genes: unknown genes and ERR1203939.contigs.RAST.CDS.3532

Subsystem: Respiration